# Arabinogalactan biosynthesis - Mycobacterium - Microbacterium sp. SGAir0570
KEGG pathway mics00572
Organism: Microbacterium sp. SGAir0570 (Prokaryotes > Bacteria > Actinomycetota > Microbacterium)
Derived from the reference map by orthology, which does not show that the pathway is active here.
Class: Metabolism > Glycan biosynthesis and metabolism

Galactofuranan biosynthesis, decaprenyl phosphate + UDP-GlcNAc (+ dTDP-Rha/UDP-Galf) => GL-5 (module M00888, partly present):
(1) Decaprenol phosphate + UDP-N-acetyl-D-glucosamine => GlcNAc-pyrophosphoryldecaprenol. UDP-N-acetyl-D-glucosamine + Decaprenol phosphate <=> UMP + GlcNAc-pyrophosphoryldecaprenol (R12075, EC 2.7.8.35). Catalysed by UDP-GlcNAc:undecaprenyl-phosphate/decaprenyl-phosphate GlcNAc-1-phosphate transferase: C1N74_11455.
(2) GlcNAc-pyrophosphoryldecaprenol + dTDP-L-rhamnose => Rhamnosyl-N-acetyl-glucosaminyl-decaprenyl diphosphate. Reaction R12077. No gene is listed for this step.
(3) Rhamnosyl-N-acetyl-glucosaminyl-decaprenyl diphosphate + UDP-alpha-D-galactofuranose => Glycolipid 3. UDP-alpha-D-galactofuranose + Rhamnosyl-N-acetyl-glucosaminyl-decaprenyl diphosphate <=> UDP + Glycolipid 3 (R12078, EC 2.4.1.287). Catalysed by rhamnopyranosyl-N-acetylglucosaminyl-diphospho-decaprenol beta-1,3/1,4-galactofuranosyltransferase: C1N74_12080.
(4) Glycolipid 3 => Glycolipid 4. UDP-alpha-D-galactofuranose + Glycolipid 3 <=> UDP + Glycolipid 4 (R12079, EC 2.4.1.287). Catalysed by rhamnopyranosyl-N-acetylglucosaminyl-diphospho-decaprenol beta-1,3/1,4-galactofuranosyltransferase: C1N74_12080.
(5) Glycolipid 4 => Glycolipid 5. UDP-alpha-D-galactofuranose + Glycolipid 4 <=> UDP + Glycolipid 5 (R12080, EC 2.4.1.288). Catalysed by galactofuranosylgalactofuranosylrhamnosyl-N-acetylglucosaminyl-diphospho-decaprenol beta-1,5/1,6-galactofuranosyltransferase: C1N74_12085.
